KBase model GCF_000007845.1: Valine, leucine and isoleucine biosynthesis
Organism: Bacillus anthracis str. Ames
9 reactions and 8 genes.
The model file names no subsystems; reactions are grouped by the subsystem or pathway that their identifiers have in BiGG, VMH, KEGG or MetaCyc, so a group may be only a fragment of its pathway.

- H2O + Acetyl-CoA + 3-Methyl-2-oxobutanoate => CoA + H+ + 2-Isopropylmalate in the cytosol. acetyl-CoA:3-methyl-2-oxobutanoate C-acetyltransferase (thioester-hydrolysing, carboxymethyl-forming) (EC 2.3.3.13, 4.1.3.12), encoded by BA_1420.
- 2-Isopropylmalate <=> H2O + 2-Isopropylmaleate in the cytosol. 2-Isopropylmalate hydro-lyase (EC 4.2.1.33), encoded by BA_1423 or BA_1422 or (BA_1422 and BA_1423).
- 3-Isopropylmalate <=> H2O + 2-Isopropylmaleate in the cytosol. 3-Isopropylmalate hydro-lyase (EC 4.2.1.33), encoded by BA_1423 or BA_1422 or (BA_1422 and BA_1423).
- 2-Aceto-2-hydroxybutanoate <=> (R)-3-Hydroxy-3-methyl-2-oxopentanoate in the cytosol. (S)-2-Aceto-2-hydroxybutanoate:NADP+ oxidoreductase (isomerizing) (EC 1.1.1.86, 5.4.99.3), encoded by BA_1852 and BA_1419.
- NADP + 2,3-Dihydroxy-3-methylvalerate <=> NADPH + H+ + (R)-3-Hydroxy-3-methyl-2-oxopentanoate in the cytosol. (R)-2,3-Dihydroxy-3-methylpentanoate:NADP+ oxidoreductase (isomerizing) (EC 1.1.1.86), encoded by BA_1852 and BA_1419.
- NAD + 3-Isopropylmalate <=> NADH + H+ + 2-isopropyl-3-oxosuccinate in the cytosol. 3-Isopropylmalate:NAD+ oxidoreductase (EC 1.1.1.85), encoded by BA_1421.
- H2O + NAD + L-Isoleucine <=> NADH + NH3 + H+ + 3MOP in the cytosol. L-Isoleucine:NAD+ oxidoreductase(deaminating) (EC 1.4.1.9), encoded by BA_4387.
- 2,3-Dihydroxy-3-methylvalerate => H2O + 3MOP in the cytosol. (R)-2,3-Dihydroxy-3-methylpentanoate hydro-lyase (EC 4.2.1.9), encoded by BA_1853.
- NADP + 2,3-Dihydroxy-isovalerate <=> NADPH + H+ + 2-Oxo-3-hydroxyisovalerate in the cytosol. (R)-2,3-Dihydroxy-3-methylbutanoate:NADP+ oxidoreductase (isomerizing) (EC 1.1.1.86), encoded by BA_1852 and BA_1419.

Genes: BA_1420, BA_1852, BA_1419, BA_1423, BA_1422, BA_1421, BA_4387, BA_1853